1307444.5 (emmamglass/PATHGENN): Streptomycin biosynthesis
Organism: Fusobacterium hwasookii ChDC F300
4 reactions and 11 genes.
The model file names no subsystems; reactions are grouped by the subsystem or pathway that their identifiers have in BiGG, VMH, KEGG or MetaCyc, so a group may be only a fragment of its pathway.
The model names genes by KEGG entries, such as fhw:RN87_08620. These are probably homologs, not this organism's own genes.

1. Hexokinase, EC 2.7.1.1, 2.7.1.2
   D-Glucose + ATP <=> D-glucose-6-phosphate + ADP + H+  (cytosol)
   Genes: fhw:RN87_08620 or mfla:GO485_10425 or bpw:WESB_1395 or myl:C3E77_01360 or fmo:C4N19_01680

2. Dtdp-Glucose 4,6-Dehydratase, EC 4.2.1.46
   dTDPglucose => H2O + dTDP-4-oxo-6-deoxy-D-glucose  (cytosol)
   Genes: fnu:FN1299 or fnu:FN1667 or fnt:HMPREF0405_00118

3. dTDP-4-dehydro-6-deoxy-D-glucose 3,5-epimerase, EC 5.1.3.13
   dTDP-4-oxo-6-deoxy-D-glucose <=> dTDP-4-oxo-L-rhamnose  (cytosol)
   Genes: sti:Sthe_0980 or fhw:RN87_01010

4. Dtdp-4-Dehydrorhamnose Reductase, EC 1.1.1.133
   NADPH + H+ + dTDP-4-oxo-L-rhamnose <=> dTDP-rhamnose + NADP  (cytosol)
   Genes: fhw:RN87_01005